One subsystem of KBase model GCF_000009745.1, a genome-scale metabolic model of Vibrio vulnificus YJ016: 5 reactions and 6 genes.
The model file names no subsystems; reactions are grouped by the subsystem or pathway that their identifiers have in BiGG, VMH, KEGG or MetaCyc, so a group may be only a fragment of its pathway.

reaction | equation | compartment | EC | gene rule | PMID
Biotin synthase | S-Adenosyl-L-methionine + S + Dethiobiotin → L-Methionine + H+ + BIOT + 5'-Deoxyadenosine | cytosol | 2.8.1.6 | BJE04_RS06660 | -
2C-methyl-D-erythritol 2,4 cyclodiphosphate dehydratase | NADH + H+ + 2-C-methyl-D-erythritol2-4-cyclodiphosphate → H2O + NAD + 1-Hydroxy-2-methyl-2-butenyl 4-diphosphate | cytosol | - | BJE04_RS03950 | -
protoporphyrinogen oxidase (anaerobic) | 3 Fumarate + ProtoporphyrinogenIX ⇌ 3 Succinate + Protoporphyrin | cytosol | 1.3.3.4 | BJE04_RS00415 | -
thiazole phosphate synthesis | ATP + L-Tyrosine + L-Cysteine + 1-deoxy-D-xylulose5-phosphate → H2O + CO2 + PPi + AMP + L-Alanine + 2 H+ + 4-Methyl-5--2-phosphoethyl-thiazole + 4-Hydroxy-benzylalcohol | cytosol | - | BJE04_RS15510 and BJE04_RS15520 and BJE04_RS15515 | -
S-adenosylmethione:2-demethylmenaquinone methyltransferase | S-Adenosyl-L-methionine + 2-Demethylmenaquinone 8 → S-Adenosyl-homocysteine + H+ + Menaquinone 8 | cytosol | - | - | -

Subsystem: Cofactor and Prosthetic Group Biosynthesis